Pathway: Oxidative phosphorylation - Mycoplasma mycoides subsp. capri LC 95010
KEGG pathway mml00190
Organism: Mycoplasma mycoides subsp. capri LC 95010 (Prokaryotes > Bacteria > Mycoplasmatota > Mycoplasma)
Derived from the reference map by orthology, which does not show that the pathway is active here.
Class: Metabolism > Energy metabolism

## Genes
* atpA (MLC_5840): ATP synthase alpha chain [K02111; EC 7.1.2.2, 7.2.2.1]
* atpA (MLC_7990): ATP synthase alpha chain [K02111; EC 7.1.2.2, 7.2.2.1]
* atpD (MLC_5830): ATP synthase beta chain [K02112; EC 7.1.2.2, 7.2.2.1]
* atpD (MLC_7970): ATP synthase beta chain [K02112; EC 7.1.2.2, 7.2.2.1]
* atpG (MLC_7980): ATP synthase gamma chain [K02115]
* atpH (MLC_8000): ATP synthase delta chain [K02113]
* atpC (MLC_7960): ATP synthase epsilon chain [K02114]
* atpB (MLC_8030): ATP synthase A chain [K02108]
* atpF (MLC_8010): ATP synthase B chain [K02109]
* atpE (MLC_8020): ATP synthase C chain [K02110]
* ppa (MLC_3830): Inorganic pyrophosphatase [K01507; EC 3.6.1.1]

## Compounds on the reference map, across all species
H2O; ATP; NAD+; NADH; Oxygen; ADP; Orthophosphate; Diphosphate; Succinate; H+; Fumarate; Triphosphate

## Modules complete in this genome
* F-type ATPase, prokaryotes and chloroplasts (M00157)
